KBase model GCF_000013225.1: Porphyrin and chlorophyll metabolism
Organism: Synechococcus sp. JA-2-3B'a(2-13)
44 reactions and 38 genes.
The model file names no subsystems; reactions are grouped by the subsystem or pathway that their identifiers have in BiGG, VMH, KEGG or MetaCyc, so a group may be only a fragment of its pathway.

reaction | equation | compartment | EC | gene rule | PMID
rxn03384_c0: Uroporphyrinogen I carboxy-lyase | 4 H+ + UroporphyrinogenI ⇌ 4 CO2 + CoproporphyrinogenI | cytosol | 4.1.1.37 | CYB_RS08845 | -
rxn02775_c0: S-Adenosyl-L-methionine:precorrin-4 C20-methyltransferase | S-Adenosyl-L-methionine + Precorrin 2 ⇌ S-Adenosyl-homocysteine + H+ + Precorrin 3A | cytosol | 2.1.1.130 | CYB_RS10435 | -
rxn04048_c0: cobalt-precorrin-4 methyltransferase | S-Adenosyl-L-methionine + Cobalt-precorrin 4 ⇌ S-Adenosyl-homocysteine + H+ + Cobalt-precorrin 5 | cytosol | 2.1.1.133 | CYB_RS12905 | -
rxn03514_c0: S-adenosyl-L-methionine:precorrin-4 C11 methyltransferase | S-Adenosyl-L-methionine + Precorrin 4 ⇌ S-Adenosyl-homocysteine + H+ + Precorrin 5 | cytosol | 2.1.1.133 | CYB_RS12905 | -
rxn03513_c0: S-Adenosyl-L-methionine:precorrin-3B C17-methyltransferase | S-Adenosyl-L-methionine + Precorrin 3B ⇌ S-Adenosyl-homocysteine + 2 H+ + Precorrin 4 | cytosol | 2.1.1.131 | CYB_RS01875 | -
rxn04047_c0: precorrin-3B C17-methyltransferase | S-Adenosyl-L-methionine + Cobalt-precorrin 3 ⇌ S-Adenosyl-homocysteine + Cobalt-precorrin 4 | cytosol | 2.1.1.131 | CYB_RS01875 | -
rxn02959_c0: S-adenosyl-L-methionine:magnesium-protoporphyrin-IX O-methyltransferase | S-Adenosyl-L-methionine + Mg-protoporphyrin IX ⇌ S-Adenosyl-homocysteine + Mg-Protoporphyrin IX 13-monomethyl ester | cytosol | 2.1.1.11 | CYB_RS10035 | -
rxn04152_c0: magnesium-protoporphyrin-IX 13-monomethyl ester,NADPH:oxygen oxidoreductase (hydroxylating) | NADPH + O2 + H+ + Mg-Protoporphyrin IX 13-monomethyl ester ⇌ H2O + NADP + 13(1)-Hydroxy-Mg-protoporphyrin IX 13-monomethyl ester | cytosol | 1.14.13.81 | CYB_RS05955 | -
rxn04153_c0: magnesium-protoporphyrin-IX 13-monomethyl ester,NADPH:oxygen oxidoreductase (hydroxylating) | NADPH + O2 + H+ + 13(1)-Hydroxy-Mg-protoporphyrin IX 13-monomethyl ester ⇌ 2 H2O + NADP + 13(1)-Oxo-Mg-protoporphyrin IX 13-monomethyl ester | cytosol | 1.14.13.81 | CYB_RS05955 | -
rxn04154_c0: magnesium-protoporphyrin-IX 13-monomethyl ester,NADPH:oxygen oxidoreductase (hydroxylating) | NADPH + O2 + 13(1)-Oxo-Mg-protoporphyrin IX 13-monomethyl ester ⇌ 2 H2O + NADP + Divinylprotochlorophyllide | cytosol | 1.14.13.81 | CYB_RS05955 | -
rxn04162_c0: chlorophyllide-a:NADP+ 7,8-oxidoreductase | NADP + Divinyl chlorophyllide a ⇌ NADPH + H+ + Divinylprotochlorophyllide | cytosol | 1.3.1.33 | CYB_RS04845 | -
rxn03535_c0: ATP:cob(I)yrinic acid-a,c-diamide Cobeta-adenosyltransferase | ATP + H+ + Cob(I)yrinate diamide ⇌ Triphosphate + Adenosyl cobyrinate diamide | cytosol | 2.5.1.17 | CYB_RS07955 and CYB_RS11035 | -
rxn05029_c0: ATP:cobinamide Cobeta-adenosyltransferase | ATP + H+ + Cobinamide ⇌ Triphosphate + Adenosyl cobinamide | cytosol | 2.5.1.17 | CYB_RS07955 and CYB_RS11035 | -
rxn03536_c0: Adenosyl cobinamide kinase | ATP + Adenosyl cobinamide ⇌ ADP + H+ + Adenosyl cobinamide phosphate | cytosol | 2.7.1.156 | CYB_RS01740 | -
rxn04384_c0: adenosylcobyric acid:(R)-1-aminopropan-2-yl phosphate ligase | ATP + (R)-1-Aminopropan-2-yl phosphate + Adenosylcobyric acid ⇌ ADP + Phosphate + H+ + Adenosyl cobinamide phosphate | cytosol | 6.3.1.10 | CYB_RS11880 | -
rxn03537_c0: Adenosyl cobinamide phosphate guanyltransferase | GTP + Adenosyl cobinamide phosphate ⇌ PPi + H+ + Adenosylcobinamide-GDP | cytosol | 2.7.7.62 | CYB_RS01740 | -
rxn03538_c0: Adenosylcobalamin 5'-phosphate synthase | alpha-Ribazole + Adenosylcobinamide-GDP ⇌ H+ + GMP + Calomide | cytosol | 2.7.8.26 | CYB_RS10515 | -
rxn04413_c0: rxn04413 | GTP + Adenosyl cobinamide ⇌ GDP + H+ + Adenosyl cobinamide phosphate | cytosol | 2.7.1.156 | CYB_RS01740 | -
rxn05054_c0: adenosylcobyric acid:(R)-1-aminopropan-2-ol ligase (ADP-forming) | ATP + 1-Aminopropan-2-ol + Adenosylcobyric acid ⇌ ADP + Phosphate + H+ + Adenosyl cobinamide | cytosol | 6.3.1.10 | CYB_RS11880 | -
rxn03540_c0: adenosylcobyric acid synthase (glutamine-hydrolysing) | 4 H2O + 4 ATP + 4 L-Glutamine + Adenosyl cobyrinate diamide ⇌ 4 ADP + 4 Phosphate + 4 L-Glutamate + 4 H+ + Adenosylcobyric acid | cytosol | 6.3.5.10 | CYB_RS10355 | -
rxn06937_c0: L-Glutamate:tRNA(Glu) ligase (AMP-forming) | ATP + L-Glutamate + tRNA-Glu → PPi + AMP + H+ + L-Glutamyl-tRNA-Glu | cytosol | 6.1.1.17, 6.1.1.24 | CYB_RS07995 | -
rxn06591_c0: L-glutamate-semialdehyde: NADP+ oxidoreductase(L-glutamyl-tRNA(Glu)-forming) | NADPH + H+ + L-Glutamyl-tRNA-Glu ⇌ NADP + L-Glutamate1-semialdehyde + tRNA-Glu | cytosol | 1.2.1.70 | CYB_RS10755 | -
rxn01629_c0: (S)-4-Amino-5-oxopentanoate 4,5-aminomutase | 5-Aminolevulinate ⇌ L-Glutamate1-semialdehyde | cytosol | 5.4.3.8 | CYB_RS04830 | -
rxn00029_c0: 5-aminolevulinate hydro-lyase (adding 5-aminolevulinate and cyclizing; porphobilinogen-forming) | 2 5-Aminolevulinate → 2 H2O + H+ + Porphobilinogen | cytosol | 4.2.1.24 | CYB_RS11670 | -
rxn00060_c0: porphobilinogen:(4-[2-carboxyethyl]-3-[carboxymethyl]pyrrol-2-yl)methyltransferase (hydrolysing) | H2O + 4 Porphobilinogen → 4 NH3 + Hydroxymethylbilane | cytosol | 2.5.1.61, 4.3.1.8 | CYB_RS08500 | -
rxn02264_c0: Hydroxymethylbilane hydro-lyase(cyclizing) | Hydroxymethylbilane ⇌ H2O + UroporphyrinogenIII | cytosol | 4.2.1.75 | CYB_RS02685 | -
rxn02288_c0: Uroporphyrinogen-III carboxy-lyase | 4 H+ + UroporphyrinogenIII ⇌ 4 CO2 + CoproporphyrinogenIII | cytosol | 4.1.1.37 | CYB_RS08845 | -
rxn02303_c0: Coproporphyrinogen:oxygen oxidoreductase(decarboxylating) | O2 + 2 H+ + CoproporphyrinogenIII ⇌ 2 H2O + 2 CO2 + ProtoporphyrinogenIX | cytosol | 1.3.3.3 | CYB_RS04230 or CYB_RS13505 | -
rxn02304_c0: Protoporphyrinogen-IX:oxygen oxidoreductase | 3 O2 + 2 ProtoporphyrinogenIX ⇌ 6 H2O + 2 Protoporphyrin | cytosol | 1.3.3.4 | CYB_RS06765 | -
rxn02733_c0: Magnesium-protoporphyrin IX chelatase | H2O + ATP + Mg + Protoporphyrin ⇌ ADP + Phosphate + 3 H+ + Mg-protoporphyrin IX | cytosol | 6.6.1.1 | CYB_RS00505 or CYB_RS04325 or CYB_RS03385 | -
rxn00224_c0: protoheme ferro-lyase (protoporphyrin-forming) | Protoporphyrin + Fe2+ ⇌ Heme + 2 H+ | cytosol | 4.99.1.1 | CYB_RS13590 | -
rxn08707_c0: protoheme IX farnesyltransferase | H2O + Heme + Farnesyldiphosphate ⇌ PPi + H+ + hemeO | cytosol | 2.5.1.- | CYB_RS03135 | -
rxn04385_c0: L-threonine-O-3-phosphate carboxy-lyase | H+ + L-Threonine phosphate → CO2 + (R)-1-Aminopropan-2-yl phosphate | cytosol | 4.1.1.81 | CYB_RS04265 | -
rxn04052_c0: precorrin-8X methylmutase | 2 H+ + Cobalt-precorrin 8 ⇌ Cobyrinate | cytosol | 5.4.1.2, 5.4.99.60 | CYB_RS01070 | -
rxn00056_c0: Fe(II):oxygen oxidoreductase | O2 + 4 H+ + 4 Fe2+ ⇌ 2 H2O + 4 fe3 | cytosol | 1.16.3.1 | CYB_RS12795 | -
rxn02897_c0: Nicotinate-nucleotide:dimethylbenzimidazole phospho-D-ribosyltransferase | Nicotinate ribonucleotide + Dimethylbenzimidazole ⇌ H+ + Niacin + alpha-Ribazole 5'-phosphate | cytosol | 2.4.2.21 | CYB_RS12210 | -
rxn03150_c0: alpha-ribazole 5-phosphate phosphatase | H2O + alpha-Ribazole 5'-phosphate → Phosphate + alpha-Ribazole | cytosol | 3.1.3.73 | CYB_RS02200 | -
rxn03512_c0: Precorrin 8X 11,12-methylmutase | 3 H+ + Precorrin 8 ⇌ Hydrogenobyrinate | cytosol | 5.4.1.2, 5.4.99.61 | CYB_RS01070 | -
rxn02774_c0: S-Adenosyl-L-methionine:uroporphyrin-III C-methyltransferase | NAD + Precorrin 2 → NADH + 2 H+ + Sirohydrochlorin | cytosol | 1.3.1.76 | - | -
rxn04045_c0: sirohydrochlorin cobalt-lyase | Co2+ + Sirohydrochlorin ⇌ 2 H+ + Cobalt-precorrin 2 | cytosol | 4.99.1.3 | CYB_RS11180 and CYB_RS04955 | -
rxn02056_c0: S-Adenosyl-L-methionine:uroporphyrin-III C-methyltransferase | Sirohydrochlorin + Fe2+ → 2 H+ + Siroheme | cytosol | 4.99.1.4 | - | -
rxn04160_c0: ATP-dependent ferredoxin:protochlorophyllide-a 7,8-oxidoreductase | H2O + ATP + H+ + Protochlorophyllide ⇌ ADP + Phosphate + Chlorophyllide | cytosol | 1.18.-.-, 1.3.7.7 | CYB_RS04840 or CYB_RS10455 or CYB_RS04850 | -
rxn04161_c0: chlorophyllide-a:phytyl-diphosphate phytyltransferase | H+ + Chlorophyllide + Phytyl diphosphate ⇌ PPi + Chlorophyll a | cytosol | 2.5.1.62 | CYB_RS02525 | -
rxn02716_c0: Chlorophyllide-a:NADP+ 7,8-oxidoreductase | NADP + Chlorophyllide ⇌ NADPH + H+ + Protochlorophyllide | cytosol | 1.3.1.33 | CYB_RS04845 | -

Genes: CYB_RS00505, CYB_RS04325, CYB_RS03385, CYB_RS08845, CYB_RS04840, CYB_RS10455, CYB_RS04850, CYB_RS12905, CYB_RS11880, CYB_RS10435, CYB_RS08500, CYB_RS02685, CYB_RS07955, CYB_RS11035, CYB_RS02525, CYB_RS07995, CYB_RS11670, CYB_RS04265, CYB_RS01740, CYB_RS04830, CYB_RS10355, CYB_RS04845, CYB_RS01070, CYB_RS05955, CYB_RS03135, CYB_RS11180, CYB_RS04955, CYB_RS02200, CYB_RS04230, CYB_RS13505, CYB_RS10515, CYB_RS06765, CYB_RS01875, CYB_RS12795, CYB_RS12210, CYB_RS10755, CYB_RS13590, CYB_RS10035